A KEGG organism pathway
Organism: Streptomyces scabiei (Prokaryotes > Bacteria > Actinomycetota > Streptomyces)
The steps and any description are KEGG's general ones. This genome's genes are matched to them by orthology.

Reaction sequence 1:
(1) beta-D-Glucose 6-phosphate => D-Glucono-1,5-lactone 6-phosphate. beta-D-Glucose 6-phosphate + NADP+ <=> D-Glucono-1,5-lactone 6-phosphate + NADPH + H+ (R02736, EC 1.1.1.363, 1.1.1.49). Catalysed by glucose-6-phosphate 1-dehydrogenase: SCAB_15731, zwf (SCAB_69901). Alternatively: beta-D-Glucose 6-phosphate + NAD+ <=> D-Glucono-1,5-lactone 6-phosphate + NADH + H+ (R10907, EC 1.1.1.363). Catalysed by glucose-6-phosphate 1-dehydrogenase: SCAB_15731, zwf.
(2) D-Glucono-1,5-lactone 6-phosphate => 6-Phospho-D-gluconate. D-Glucono-1,5-lactone 6-phosphate + H2O <=> 6-Phospho-D-gluconate (R02035, EC 3.1.1.31). Catalysed by 6-phosphogluconolactonase: pgl (SCAB_69881); 6-phosphogluconolactonase: SCAB_9291.
(3) 6-Phospho-D-gluconate => D-Ribulose 5-phosphate. 6-Phospho-D-gluconate + NADP+ <=> D-Ribulose 5-phosphate + CO2 + NADPH + H+ (R01528, EC 1.1.1.44). Catalysed by 6-phosphogluconate dehydrogenase: SCAB_11811, SCAB_15751, SCAB_45801. Alternatively: 6-Phospho-D-gluconate + NAD+ <=> D-Ribulose 5-phosphate + CO2 + NADH + H+ (R10221, EC 1.1.1.343). Catalysed by 6-phosphogluconate dehydrogenase: SCAB_11811, SCAB_15751, SCAB_45801.
(4) D-Ribulose 5-phosphate <=> D-Xylulose 5-phosphate (R01529, EC 5.1.3.1). Catalysed by ribulose-phosphate 3-epimerase: rpe (SCAB_75371).
(5) From the product of step 3: D-Ribulose 5-phosphate <=> D-Ribose 5-phosphate. D-Ribose 5-phosphate <=> D-Ribulose 5-phosphate (R01056, EC 5.3.1.6). Catalysed by ribose 5-phosphate isomerase B: SCAB_59851, SCAB_85391.
(6) D-Ribose 5-phosphate + D-Xylulose 5-phosphate <=> Sedoheptulose 7-phosphate + D-Glyceraldehyde 3-phosphate. Sedoheptulose 7-phosphate + D-Glyceraldehyde 3-phosphate <=> D-Ribose 5-phosphate + D-Xylulose 5-phosphate (R01641, EC 2.2.1.1). Catalysed by transketolase: tktA2 (SCAB_17411), tktA (SCAB_69921).
(7) Sedoheptulose 7-phosphate + D-Glyceraldehyde 3-phosphate <=> D-Erythrose 4-phosphate + D-Fructose 6-phosphate (R08575, EC 2.2.1.2). Catalysed by transaldolase: SCAB_15721, tal2 (SCAB_69911).
(8) D-Erythrose 4-phosphate + D-Xylulose 5-phosphate <=> D-Fructose 6-phosphate + D-Glyceraldehyde 3-phosphate. D-Fructose 6-phosphate + D-Glyceraldehyde 3-phosphate <=> D-Erythrose 4-phosphate + D-Xylulose 5-phosphate (R01067, EC 2.2.1.1). Catalysed by transketolase: tktA2, tktA.
(9) D-Fructose 6-phosphate <=> alpha-D-Glucose 6-phosphate. alpha-D-Glucose 6-phosphate <=> D-Fructose 6-phosphate (R13199, EC 5.3.1.9). Catalysed by glucose-6-phosphate isomerase: pgi2 (SCAB_69751).
(10) alpha-D-Glucose 6-phosphate <=> beta-D-Glucose 6-phosphate (R02739, EC 5.3.1.9). Catalysed by glucose-6-phosphate isomerase: pgi2.

Reaction sequence 2:
(1) alpha-D-Glucose => alpha-D-Glucose 6-phosphate. ATP + alpha-D-Glucose <=> ADP + alpha-D-Glucose 6-phosphate (R01786, EC 2.7.1.2). Catalysed by glucokinase: SCAB_18211, SCAB_50341, glkA (SCAB_67551), SCAB_82741. Alternatively: Polyphosphate + alpha-D-Glucose <=> Polyphosphate + alpha-D-Glucose 6-phosphate (R02189, EC 2.7.1.63). Catalysed by polyphosphate glucokinase: ppgK (SCAB_33461).
(2) alpha-D-Glucose 6-phosphate <=> D-Fructose 6-phosphate. Reaction R13199 (pgi2), as in step 9 of reaction sequence 1.
(3) D-Fructose 6-phosphate => D-Fructose 1,6-bisphosphate. ATP + D-Fructose 6-phosphate <=> ADP + D-Fructose 1,6-bisphosphate (R00756, EC 2.7.1.11). Catalysed by ATP-dependent phosphofructokinase / diphosphate-dependent phosphofructokinase: pfkA2 (SCAB_28201), pfkA1 (SCAB_67621), pfkA3 (SCAB_78581).
(4) D-Fructose 1,6-bisphosphate <=> Glycerone phosphate + D-Glyceraldehyde 3-phosphate (R01068, EC 4.1.2.13). Catalysed by fructose-bisphosphate aldolase, class II: fba (SCAB_42161), agaY (SCAB_82891).
(5) Glycerone phosphate <=> D-Glyceraldehyde 3-phosphate. D-Glyceraldehyde 3-phosphate <=> Glycerone phosphate (R01015, EC 5.3.1.1). Catalysed by triosephosphate isomerase (TIM): tpiA (SCAB_69721).
(6) D-Glyceraldehyde 3-phosphate <=> 3-Phospho-D-glyceroyl phosphate. D-Glyceraldehyde 3-phosphate + Orthophosphate + NAD+ <=> 3-Phospho-D-glyceroyl phosphate + NADH + H+ (R01061, EC 1.2.1.12). Catalysed by glyceraldehyde 3-phosphate dehydrogenase (phosphorylating): SCAB_10521, gap (SCAB_4751), gap (SCAB_69701), SCAB_83281.
(7) 3-Phospho-D-glyceroyl phosphate <=> 3-Phospho-D-glycerate. ATP + 3-Phospho-D-glycerate <=> ADP + 3-Phospho-D-glyceroyl phosphate (R01512, EC 2.7.2.3). Catalysed by phosphoglycerate kinase: pgk (SCAB_69711).
(8) 3-Phospho-D-glycerate <=> 2-Phospho-D-glycerate. 2-Phospho-D-glycerate <=> 3-Phospho-D-glycerate (R01518, EC 5.4.2.11). Catalysed by 2,3-bisphosphoglycerate-dependent phosphoglycerate mutase: gpmA (SCAB_49941); 2,3-bisphosphoglycerate-dependent phosphoglycerate mutase: SCAB_53341.
(9) 2-Phospho-D-glycerate <=> Phosphoenolpyruvate. 2-Phospho-D-glycerate <=> Phosphoenolpyruvate + H2O (R00658, EC 4.2.1.11). Catalysed by enolase 1/2/3: eno (SCAB_54441).
(10) Phosphoenolpyruvate => Pyruvate. ATP + Pyruvate <=> ADP + Phosphoenolpyruvate (R00200, EC 2.7.1.40). Catalysed by pyruvate kinase: pyk2 (SCAB_28241), pyk1 (SCAB_68861).

Reaction sequence 3:
(1) Acetyl-CoA + Oxaloacetate <=> Citrate. Citrate + CoA <=> Acetyl-CoA + H2O + Oxaloacetate (R00351, EC 2.3.3.1). Catalysed by citrate synthase: SCAB_51341, citA (SCAB_58791).
(2) Citrate => Isocitrate. Citrate <=> cis-Aconitate + H2O (R01325, EC 4.2.1.3). Catalysed by aconitate hydratase: sacA (SCAB_21101). Then: Isocitrate <=> cis-Aconitate + H2O (R01900, EC 4.2.1.3). Catalysed by aconitate hydratase: sacA. Alternatively: Citrate <=> Isocitrate (R01324, EC 4.2.1.3). Catalysed by aconitate hydratase: sacA.
(3) Isocitrate => 2-Oxoglutarate. Isocitrate + NADP+ <=> Oxalosuccinate + NADPH + H+ (R01899, EC 1.1.1.42). Catalysed by isocitrate dehydrogenase: idh (SCAB_12211). Then: Oxalosuccinate <=> 2-Oxoglutarate + CO2 (R00268, EC 1.1.1.42). Catalysed by isocitrate dehydrogenase: idh. Alternatively: Isocitrate + NADP+ <=> 2-Oxoglutarate + CO2 + NADPH + H+ (R00267, EC 1.1.1.42). Catalysed by isocitrate dehydrogenase: idh.
(4) 2-Oxoglutarate + Enzyme N6-(lipoyl)lysine => [Dihydrolipoyllysine-residue succinyltransferase] S-succinyldihydrolipoyllysine. 2-Oxoglutarate + Thiamin diphosphate <=> 3-Carboxy-1-hydroxypropyl-ThPP + CO2 (R00621, EC 1.2.4.2). Catalysed by multifunctional 2-oxoglutarate metabolism enzyme: SCAB_29781. Then: 3-Carboxy-1-hydroxypropyl-ThPP + Enzyme N6-(lipoyl)lysine <=> [Dihydrolipoyllysine-residue succinyltransferase] S-succinyldihydrolipoyllysine + Thiamin diphosphate (R03316, EC 1.2.4.2). Catalysed by multifunctional 2-oxoglutarate metabolism enzyme: SCAB_29781. Alternatively: 2-Oxoglutarate + Enzyme N6-(lipoyl)lysine <=> [Dihydrolipoyllysine-residue succinyltransferase] S-succinyldihydrolipoyllysine + CO2 (R01700, EC 1.2.4.2). Catalysed by multifunctional 2-oxoglutarate metabolism enzyme: SCAB_29781.
(5) [Dihydrolipoyllysine-residue succinyltransferase] S-succinyldihydrolipoyllysine => Succinyl-CoA + Enzyme N6-(dihydrolipoyl)lysine. Succinyl-CoA + Enzyme N6-(dihydrolipoyl)lysine <=> CoA + [Dihydrolipoyllysine-residue succinyltransferase] S-succinyldihydrolipoyllysine (R02570, EC 2.3.1.61). Catalysed by multifunctional 2-oxoglutarate metabolism enzyme: SCAB_29781.
(6) Enzyme N6-(dihydrolipoyl)lysine => Enzyme N6-(lipoyl)lysine. Enzyme N6-(dihydrolipoyl)lysine + NAD+ <=> Enzyme N6-(lipoyl)lysine + NADH + H+ (R07618, EC 1.8.1.4). Catalysed by dihydrolipoyl dehydrogenase: SCAB_67061.
  Alternative to steps 4-5: 2-Oxoglutarate <=> Succinyl-CoA. 2 Reduced ferredoxin + Succinyl-CoA + CO2 + 2 H+ <=> 2 Oxidized ferredoxin + 2-Oxoglutarate + CoA (R01197, EC 1.2.7.11, 1.2.7.3). Catalysed by 2-oxoglutarate/2-oxoacid ferredoxin oxidoreductase subunit alpha: SCAB_37561, SCAB_63061; 2-oxoglutarate/2-oxoacid ferredoxin oxidoreductase subunit beta: SCAB_37571, SCAB_63051.
(7) Succinyl-CoA <=> Succinate. ATP + Succinate + CoA <=> ADP + Orthophosphate + Succinyl-CoA (R00405, EC 6.2.1.5). Catalysed by succinyl-CoA synthetase alpha subunit: SCAB_16571, sucD (SCAB_35791); succinyl-CoA synthetase beta subunit: SCAB_16581, sucC (SCAB_35801).
(8) Succinate <=> Fumarate. Quinone + Succinate <=> Hydroquinone + Fumarate (R02164, EC 1.3.5.1). Catalysed by succinate dehydrogenase flavoprotein subunit: SCAB_11471, SCAB_31601, dhsA (SCAB_35291); succinate dehydrogenase iron-sulfur subunit: SCAB_11461, SCAB_31611, dhsB (SCAB_35301); succinate dehydrogenase cytochrome b subunit: SCAB_11481, SCAB_35271; succinate dehydrogenase membrane anchor subunit: SCAB_35281.
(9) Fumarate <=> (S)-Malate. (S)-Malate <=> Fumarate + H2O (R01082, EC 4.2.1.2). Catalysed by fumarate hydratase, class I: fumB (SCAB_33551); fumarate hydratase, class II: fumC (SCAB_33571).
(10) (S)-Malate <=> Oxaloacetate. (S)-Malate + NAD+ <=> Oxaloacetate + NADH + H+ (R00342, EC 1.1.1.37). Catalysed by malate dehydrogenase: mdh (SCAB_35681).

Reaction sequence 4:
(1) Glycine + Lipoylprotein <=> [Protein]-S8-aminomethyldihydrolipoyllysine + CO2 (R03425, EC 1.4.4.2). Catalysed by glycine cleavage system P protein (glycine dehydrogenase): SCAB_76331.
(2) [Protein]-S8-aminomethyldihydrolipoyllysine + Tetrahydrofolate <=> Dihydrolipoylprotein + 5,10-Methylenetetrahydrofolate + Ammonia (R04125, EC 2.1.2.10). Catalysed by glycine cleavage system T protein (aminomethyltransferase): gcvT (SCAB_27461).
(3) Dihydrolipoylprotein => Lipoylprotein. Dihydrolipoylprotein + NAD+ <=> Lipoylprotein + NADH + H+ (R03815, EC 1.8.1.4). Catalysed by dihydrolipoyl dehydrogenase: SCAB_67061.
(4) From the substrate of step 2: Glycine + Tetrahydrofolate => Ammonia + 5,10-Methylenetetrahydrofolate. Glycine + Tetrahydrofolate + NAD+ <=> 5,10-Methylenetetrahydrofolate + Ammonia + CO2 + NADH + H+ (R01221, EC 1.4.1.27). Catalysed by glycine cleavage system P protein (glycine dehydrogenase): SCAB_76331; dihydrolipoyl dehydrogenase: SCAB_67061; glycine cleavage system T protein (aminomethyltransferase): gcvT; glycine cleavage system H protein: gcvH (SCAB_27481).

Reaction sequence 5:
(1) 3-Phospho-D-glycerate => 3-Phosphonooxypyruvate. 3-Phospho-D-glycerate + NAD+ <=> 3-Phosphonooxypyruvate + NADH + H+ (R01513, EC 1.1.1.95). Catalysed by D-3-phosphoglycerate dehydrogenase / 2-oxoglutarate reductase: serA (SCAB_27051).
(2) 3-Phosphonooxypyruvate => O-Phospho-L-serine. O-Phospho-L-serine + 2-Oxoglutarate <=> 3-Phosphonooxypyruvate + L-Glutamate (R04173, EC 2.6.1.52). Catalysed by phosphoserine aminotransferase: SCAB_51101.
(3) O-Phospho-L-serine => L-Serine. O-Phospho-L-serine + H2O <=> L-Serine + Orthophosphate (R00582, EC 3.1.3.3). Catalysed by phosphoserine phosphatase: SCAB_71401.

Reaction sequence 6:
(1) Propanoyl-CoA => (S)-Methylmalonyl-CoA. ATP + Propanoyl-CoA + HCO3- <=> ADP + Orthophosphate + (S)-Methylmalonyl-CoA (R01859, EC 6.4.1.3). Catalysed by propionyl-CoA carboxylase beta subunit: pccB (SCAB_78981); acetyl-CoA/propionyl-CoA/long-chain acyl-CoA carboxylase, biotin carboxylase, biotin carboxyl carrier protein: accA2 (SCAB_34621); propionyl-CoA/long-chain acyl-CoA carboxylase carboxyl transferase subunit: pccB (SCAB_34571); acyl-CoA carboxylase epsilon subunit: SCAB_34581.
(2) (S)-Methylmalonyl-CoA => (R)-Methylmalonyl-CoA. (R)-Methylmalonyl-CoA <=> (S)-Methylmalonyl-CoA (R02765, EC 5.1.99.1). Catalysed by methylmalonyl-CoA/ethylmalonyl-CoA epimerase: SCAB_28491.
(3) (R)-Methylmalonyl-CoA <=> Succinyl-CoA (R00833, EC 5.4.99.2). Catalysed by methylmalonyl-CoA mutase: mutA (SCAB_23031), mutB (SCAB_23041); methylmalonyl-CoA mutase, N-terminal domain: mutA2 (SCAB_35151).

Reaction sequence 7:
(1) Acetyl-CoA <=> Acetyl phosphate. Acetyl-CoA + Orthophosphate <=> CoA + Acetyl phosphate (R00230, EC 2.3.1.8). Catalysed by phosphate acetyltransferase: pta (SCAB_28221).
(2) Acetyl phosphate <=> Acetate. ATP + Acetate <=> ADP + Acetyl phosphate (R00315, EC 2.7.2.1). Catalysed by acetate kinase: ackA (SCAB_28231).

Reaction sequence 8 (genes listed for only part of it):
(1) CO2 + D-Ribulose 1,5-bisphosphate => 3-Phospho-D-glycerate. Reaction R00024. No gene is listed for this step.
(2) 3-Phospho-D-glycerate <=> 3-Phospho-D-glyceroyl phosphate. Reaction R01512 (pgk), as in step 7 of reaction sequence 2.
(3) 3-Phospho-D-glyceroyl phosphate <=> D-Glyceraldehyde 3-phosphate. Reaction R01061 (SCAB_10521, gap, SCAB_83281), as in step 6 of reaction sequence 2.
(4) D-Glyceraldehyde 3-phosphate <=> Glycerone phosphate. Reaction R01015 (tpiA), as in step 5 of reaction sequence 2.
(5) D-Glyceraldehyde 3-phosphate + Glycerone phosphate <=> D-Fructose 1,6-bisphosphate. Reaction R01068 (fba, agaY), as in step 4 of reaction sequence 2.
(6) D-Fructose 1,6-bisphosphate => D-Fructose 6-phosphate. D-Fructose 1,6-bisphosphate + H2O <=> D-Fructose 6-phosphate + Orthophosphate (R00762, EC 3.1.3.11). Catalysed by fructose-1,6-bisphosphatase II: SCAB_33521.
(7) D-Fructose 6-phosphate + D-Glyceraldehyde 3-phosphate <=> D-Erythrose 4-phosphate + D-Xylulose 5-phosphate. Reaction R01067 (tktA2, tktA), as in step 8 of reaction sequence 1.
(8) D-Erythrose 4-phosphate + Glycerone phosphate => Sedoheptulose 1,7-bisphosphate. Sedoheptulose 1,7-bisphosphate <=> Glycerone phosphate + D-Erythrose 4-phosphate (R01829, EC 4.1.2.13). Catalysed by fructose-bisphosphate aldolase, class II: fba, agaY.
(9) From the product of step 7: D-Erythrose 4-phosphate + D-Fructose 6-phosphate <=> Sedoheptulose 7-phosphate + D-Glyceraldehyde 3-phosphate. Reaction R08575 (SCAB_15721, tal2), as in step 7 of reaction sequence 1.
(10) From the product of step 8: Sedoheptulose 1,7-bisphosphate => Sedoheptulose 7-phosphate. Reaction R01845. No gene is listed for this step.
(11) Sedoheptulose 7-phosphate + D-Glyceraldehyde 3-phosphate <=> D-Ribose 5-phosphate + D-Xylulose 5-phosphate. Reaction R01641 (tktA2, tktA), as in step 6 of reaction sequence 1.
(12) D-Ribose 5-phosphate <=> D-Ribulose 5-phosphate. Reaction R01056 (SCAB_59851, SCAB_85391), as in step 5 of reaction sequence 1.
(13) From the product of step 11: D-Xylulose 5-phosphate <=> D-Ribulose 5-phosphate. Reaction R01529 (rpe), as in step 4 of reaction sequence 1.
(14) D-Ribulose 5-phosphate => D-Ribulose 1,5-bisphosphate. Reaction R01523. No gene is listed for this step.

Reaction sequence 9 (genes listed for only part of it):
(1) Acetyl-CoA <=> Pyruvate. 2 Reduced ferredoxin + Acetyl-CoA + CO2 + 2 H+ <=> 2 Oxidized ferredoxin + Pyruvate + CoA (R01196, EC 1.2.7.11). Catalysed by 2-oxoglutarate/2-oxoacid ferredoxin oxidoreductase subunit alpha: SCAB_37561, SCAB_63061; 2-oxoglutarate/2-oxoacid ferredoxin oxidoreductase subunit beta: SCAB_37571, SCAB_63051.
(2) Pyruvate => Phosphoenolpyruvate. ATP + Pyruvate + Orthophosphate <=> AMP + Phosphoenolpyruvate + Diphosphate (R00206, EC 2.7.9.1). Catalysed by pyruvate, orthophosphate dikinase: SCAB_10641, SCAB_62141.
(3) Phosphoenolpyruvate => Oxaloacetate. Orthophosphate + Oxaloacetate <=> H2O + Phosphoenolpyruvate + CO2 (R00345, EC 4.1.1.31). Catalysed by phosphoenolpyruvate carboxylase: ppc (SCAB_54111).
  Alternative to steps 2-3: Pyruvate => Oxaloacetate. ATP + Pyruvate + HCO3- <=> ADP + Orthophosphate + Oxaloacetate (R00344, EC 6.4.1.1). Catalysed by pyruvate carboxylase: SCAB_81861.
(4) Oxaloacetate <=> (S)-Malate. Reaction R00342 (mdh), as in step 10 of reaction sequence 3.
(5) (S)-Malate <=> Fumarate. Reaction R01082 (fumB, fumC), as in step 9 of reaction sequence 3.
(6) Fumarate <=> Succinate. Reaction R02164 (SCAB_11471, SCAB_31601, dhsA, SCAB_11461, SCAB_31611, dhsB, SCAB_11481, SCAB_35271, SCAB_35281), as in step 8 of reaction sequence 3.
(7) Succinate <=> Succinyl-CoA. Reaction R00405 (SCAB_16571, sucD, SCAB_16581, sucC), as in step 7 of reaction sequence 3.
(8) Succinyl-CoA <=> 2-Oxoglutarate. Reaction R01197 (SCAB_37561, SCAB_63061, SCAB_37571, SCAB_63051), as in the alternative to steps 4-5 of reaction sequence 3.
(9) 2-Oxoglutarate <=> Isocitrate. Reaction R00267 (idh), as in step 3 of reaction sequence 3.
(10) Isocitrate => cis-Aconitate. Reaction R01900 (sacA), as in step 2 of reaction sequence 3.
(11) cis-Aconitate => Citrate. Reaction R01325 (sacA), as in step 2 of reaction sequence 3.
(12) Citrate => (3S)-Citryl-CoA. Reaction R01322. No gene is listed for this step.
(13) (3S)-Citryl-CoA => Oxaloacetate + Acetyl-CoA. Reaction R00354. No gene is listed for this step.

Reaction sequence 10 (genes listed for only part of it):
(1) D-Gluconic acid => 2-Dehydro-3-deoxy-D-gluconate. Reaction R01538. No gene is listed for this step.
(2) 2-Dehydro-3-deoxy-D-gluconate => 2-Dehydro-3-deoxy-6-phospho-D-gluconate. ATP + 2-Dehydro-3-deoxy-D-gluconate <=> ADP + 2-Dehydro-3-deoxy-6-phospho-D-gluconate (R01541, EC 2.7.1.45). Catalysed by 2-dehydro-3-deoxygluconokinase: SCAB_33951, SCAB_6571, SCAB_87541.
(3) 2-Dehydro-3-deoxy-6-phospho-D-gluconate <=> D-Glyceraldehyde 3-phosphate + Pyruvate (R05605, EC 4.1.2.14). Catalysed by 2-dehydro-3-deoxyphosphogluconate aldolase / (4S)-4-hydroxy-2-oxoglutarate aldolase: kgdA (SCAB_6561), kdgA (SCAB_65671), SCAB_87531.
(4) D-Glyceraldehyde 3-phosphate <=> 3-Phospho-D-glyceroyl phosphate. Reaction R01061 (SCAB_10521, gap, SCAB_83281), as in step 6 of reaction sequence 2.
(5) 3-Phospho-D-glyceroyl phosphate <=> 3-Phospho-D-glycerate. Reaction R01512 (pgk), as in step 7 of reaction sequence 2.

Further reactions:
  Acetyl-CoA => Malonyl-CoA. ATP + Acetyl-CoA + HCO3- <=> ADP + Orthophosphate + Malonyl-CoA (R00742, EC 6.4.1.2). Catalysed by acetyl-CoA/propionyl-CoA/long-chain acyl-CoA carboxylase, biotin carboxylase, biotin carboxyl carrier protein: accA2.
  3-Hydroxypropionyl-CoA => Propenoyl-CoA. 3-Hydroxypropionyl-CoA <=> Propenoyl-CoA + H2O (R03045, EC 4.2.1.17). Catalysed by 3-hydroxyacyl-CoA dehydrogenase / enoyl-CoA hydratase / 3-hydroxybutyryl-CoA epimerase: fadB1 (SCAB_13351).
  Crotonoyl-CoA <=> (S)-3-Hydroxybutanoyl-CoA. (S)-3-Hydroxybutanoyl-CoA <=> Crotonoyl-CoA + H2O (R03026, EC 4.2.1.17). Catalysed by 3-hydroxyacyl-CoA dehydrogenase / enoyl-CoA hydratase / 3-hydroxybutyryl-CoA epimerase: fadB1.
  (S)-3-Hydroxybutanoyl-CoA <=> Acetoacetyl-CoA. (S)-3-Hydroxybutanoyl-CoA + NAD+ <=> Acetoacetyl-CoA + NADH + H+ (R01975, EC 1.1.1.35). Catalysed by 3-hydroxyacyl-CoA dehydrogenase / enoyl-CoA hydratase / 3-hydroxybutyryl-CoA epimerase: fadB1.
  Acetoacetyl-CoA <=> Acetyl-CoA. 2 Acetyl-CoA <=> CoA + Acetoacetyl-CoA (R00238, EC 2.3.1.9). Catalysed by acetyl-CoA C-acetyltransferase: fadA4 (SCAB_13361), fadA (SCAB_28481), fadA2 (SCAB_54571), SCAB_65321, SCAB_68691, ltp3 (SCAB_84931).
  (2S)-Ethylmalonyl-CoA <=> (2R)-Ethylmalonyl-CoA (R09979, EC 5.1.99.1). Catalysed by methylmalonyl-CoA/ethylmalonyl-CoA epimerase: SCAB_28491.
  (2R)-Ethylmalonyl-CoA <=> (2S)-Methylsuccinyl-CoA (R09292, EC 5.4.99.63). Catalysed by ethylmalonyl-CoA mutase: SCAB_17631.
  Hydrogen peroxide => Oxygen. 2 Hydrogen peroxide <=> Oxygen + 2 H2O (R00009, EC 1.11.1.6). Catalysed by catalase: katE (SCAB_17231).
  Glycine => L-Serine. 5,10-Methylenetetrahydrofolate + Glycine + H2O <=> Tetrahydrofolate + L-Serine (R00945, EC 2.1.2.1). Catalysed by glycine hydroxymethyltransferase: glyA2 (SCAB_27491), glyA3 (SCAB_28851), glyA1 (SCAB_35641), glyA (SCAB_6851).
  (S)-Malate <=> Pyruvate. (S)-Malate + NAD+ <=> Pyruvate + CO2 + NADH + H+ (R00214, EC 1.1.1.38). Catalysed by malate dehydrogenase (oxaloacetate-decarboxylating): SCAB_29861, SCAB_55931.
  5,10-Methylenetetrahydromethanopterin => 5-Methyl-5,6,7,8-tetrahydromethanopterin. 5,10-Methylenetetrahydromethanopterin + Reduced coenzyme F420 <=> 5-Methyl-5,6,7,8-tetrahydromethanopterin + Coenzyme F420 (R04464, EC 1.5.98.2). Catalysed by 5,10-methylenetetrahydromethanopterin reductase: SCAB_88981.
  Acetate => Acetyl-CoA. ATP + Acetate + CoA <=> AMP + Diphosphate + Acetyl-CoA (R00235, EC 6.2.1.1). Catalysed by acetyl-CoA synthetase: SCAB_18631, SCAB_41241.
  10-Formyltetrahydrofolate => 5,10-Methenyltetrahydrofolate. 5,10-Methenyltetrahydrofolate + H2O <=> 10-Formyltetrahydrofolate + H+ (R01655, EC 3.5.4.9). Catalysed by methylenetetrahydrofolate dehydrogenase (NADP+) / methenyltetrahydrofolate cyclohydrolase: folD (SCAB_35711), folD (SCAB_6951).
  5,10-Methenyltetrahydrofolate => 5,10-Methylenetetrahydrofolate. 5,10-Methylenetetrahydrofolate + NADP+ <=> 5,10-Methenyltetrahydrofolate + NADPH (R01220, EC 1.5.1.5). Catalysed by methylenetetrahydrofolate dehydrogenase (NADP+) / methenyltetrahydrofolate cyclohydrolase: folD.
  5,10-Methylenetetrahydrofolate => 5-Methyltetrahydrofolate. 5-Methyltetrahydrofolate + NAD+ <=> 5,10-Methylenetetrahydrofolate + NADH + H+ (R07168, EC 1.5.1.54). Catalysed by methylenetetrahydrofolate reductase (NADH): metF (SCAB_67791), SCAB_7021.
  3-Oxopropanoate => Acetyl-CoA. 3-Oxopropanoate + CoA + NAD+ <=> Acetyl-CoA + CO2 + NADH + H+ (R00705, EC 1.2.1.18, 1.2.1.27). Catalysed by malonate-semialdehyde dehydrogenase (acetylating) / methylmalonate-semialdehyde dehydrogenase: msdA (SCAB_58931).
  3-Oxopropanoate => Acetyl-CoA. 3-Oxopropanoate + CoA + NADP+ <=> Acetyl-CoA + CO2 + NADPH + H+ (R00706, EC 1.2.1.18). Catalysed by malonate-semialdehyde dehydrogenase (acetylating) / methylmalonate-semialdehyde dehydrogenase: msdA.
  O-Acetyl-L-serine + Hydrogen sulfide => L-Cysteine. O-Acetyl-L-serine + Hydrogen sulfide <=> L-Cysteine + Acetate (R00897, EC 2.5.1.47). Catalysed by cysteine synthase: SCAB_82971.
  D-Ribose 5-phosphate <=> 5-Phospho-alpha-D-ribose 1-diphosphate. ATP + D-Ribose 5-phosphate <=> AMP + 5-Phospho-alpha-D-ribose 1-diphosphate (R01049, EC 2.7.6.1). Catalysed by ribose-phosphate pyrophosphokinase: prsA2 (SCAB_54161), prsA (SCAB_9171).
  2-Oxoglutarate <=> L-Glutamate. L-Glutamate + NADP+ + H2O <=> 2-Oxoglutarate + Ammonia + NADPH + H+ (R00248, EC 1.4.1.3). Catalysed by glutamate dehydrogenase (NAD(P)+): gdhA (SCAB_12761).
  (Z)-But-2-ene-1,2,3-tricarboxylate <=> (2S,3R)-3-Hydroxybutane-1,2,3-tricarboxylate. (2S,3R)-3-Hydroxybutane-1,2,3-tricarboxylate <=> (Z)-But-2-ene-1,2,3-tricarboxylate + H2O (R04425, EC 4.2.1.99). Catalysed by aconitate hydratase A / 2-methylisocitrate dehydratase: sacA.
  (S)-Malate <=> Acetyl-CoA + Glyoxylate. (S)-Malate + CoA <=> Acetyl-CoA + H2O + Glyoxylate (R00472, EC 2.3.3.9). Catalysed by malate synthase: aceB1 (SCAB_18361).
  Pyruvate => Acetyl-CoA. Pyruvate + CoA + NAD+ <=> Acetyl-CoA + CO2 + NADH + H+ (R00209, EC 1.2.1.104). Catalysed by pyruvate dehydrogenase E1 component: SCAB_64301, SCAB_67031; dihydrolipoyl dehydrogenase: SCAB_67061; pyruvate dehydrogenase E2 component (dihydrolipoyllysine-residue acetyltransferase): SCAB_67051.
  Crotonoyl-CoA => Butanoyl-CoA. Butanoyl-CoA + NADP+ <=> Crotonoyl-CoA + NADPH + H+ (R09738, EC 1.3.1.86). Catalysed by crotonyl-CoA reductase: SCAB_17621, SCAB_79701.
  (S)-3-Hydroxybutanoyl-CoA <=> Acetoacetyl-CoA. (S)-3-Hydroxybutanoyl-CoA + NADP+ <=> Acetoacetyl-CoA + NADPH + H+ (R01976, EC 1.1.1.157). Catalysed by 3-hydroxybutyryl-CoA dehydrogenase: SCAB_17601, SCAB_28641, SCAB_45341, SCAB_74071, SCAB_87791.
  2-Oxoglutarate => Succinyl-CoA. 2-Oxoglutarate + CoA + NAD+ <=> Succinyl-CoA + CO2 + NADH + H+ (R08549, EC 1.2.1.105). Catalysed by dihydrolipoyl dehydrogenase: SCAB_67061; multifunctional 2-oxoglutarate metabolism enzyme: SCAB_29781.
  alpha-D-Glucose 6-phosphate <=> beta-D-Fructose 6-phosphate (R02740, EC 5.3.1.9). Catalysed by glucose-6-phosphate isomerase: pgi2.
  L-Serine => Ammonia + Pyruvate. L-Serine <=> Pyruvate + Ammonia (R00220, EC 4.3.1.17, 4.3.1.19). Catalysed by L-serine dehydratase: sdaA (SCAB_27501), sdaA (SCAB_6841); threonine dehydratase: SCAB_34331, SCAB_8031, SCAB_89841.
  Formate => CO2. Formate + NAD+ <=> H+ + CO2 + NADH (R00519, EC 1.17.1.9). Catalysed by formate dehydrogenase subunit gamma: SCAB_72931.
  D-Gluconic acid => 6-Phospho-D-gluconate. ATP + D-Gluconic acid <=> ADP + 6-Phospho-D-gluconate (R01737, EC 2.7.1.12). Catalysed by gluconokinase: SCAB_72951.
  Formaldehyde => Formate. S-(Hydroxymethyl)glutathione + NAD+ <=> S-Formylglutathione + NADH + H+ (R06983, EC 1.1.1.284). Catalysed by S-(hydroxymethyl)glutathione dehydrogenase / alcohol dehydrogenase: SCAB_13971, SCAB_65591, SCAB_72641.

This pathway is Carbon metabolism - Streptomyces scabiei.
KEGG pathway scb01200
Class: Pathway map

Carbon metabolism is the most basic aspect of life. This map presents an overall view of central carbon metabolism, where the number of carbons is shown for each compound denoted by a circle, excluding a cofactor (CoA, CoM, THF, or THMPT) that is replaced by an asterisk. The map contains carbon utilization pathways of glycolysis (map00010), pentose phosphate pathway (map00030), and citrate cycle (map00020), and six known carbon fixation pathways (map00710 and map00720) as well as some pathways of methane metabolism (map00680). The six carbon fixation pathways are: (1) reductive pentose phosphate cycle (Calvin cycle) in plants and cyanobacteria that perform oxygenic photosynthesis, (2) reductive citrate cycle in photosynthetic green sulfur bacteria and some chemolithoautotrophs, (3) 3-hydroxypropionate bi-cycle in photosynthetic green nonsulfur bacteria, two variants of 4-hydroxybutyrate pathways in Crenarchaeota called (4) hydroxypropionate-hydroxybutyrate cycle and (5) dicarboxylate-hydroxybutyrate cycle, and (6) reductive acetyl-CoA pathway in methanogenic bacteria.

Modules complete in this genome:
  Serine biosynthesis, glycerate-3P => serine (M00020)
  Citrate cycle, first carbon oxidation, oxaloacetate => 2-oxoglutarate (M00010)
  Citrate cycle, second carbon oxidation, 2-oxoglutarate => oxaloacetate (M00011)
  Glycolysis, core module involving three-carbon compounds (M00002)
  Pentose phosphate pathway (Pentose phosphate cycle) (M00004)
  PRPP biosynthesis, ribose-5P => PRPP (M00005)
  Pentose phosphate pathway, oxidative phase, glucose-6P => ribulose-5P (M00006)
  Glycolysis (Embden-Meyerhof pathway), glucose => pyruvate (M00001)
  Pentose phosphate pathway, non-oxidative phase, fructose-6P => ribose-5P (M00007)
  Citrate cycle (TCA cycle, Krebs cycle) (M00009)
  Propanoyl-CoA metabolism, propanoyl-CoA => succinyl-CoA (M00741)
  Glycine cleavage system (M00621)
  Phosphate acetyltransferase-acetate kinase pathway, acetyl-CoA => acetate (M00579)
  CAM (Crassulacean acid metabolism), dark (M00168)
  Pyruvate oxidation, pyruvate => acetyl-CoA (M00307)
